A KEGG organism pathway
Organism: Paenibacillus polymyxa CR1 (Prokaryotes > Bacteria > Bacilli > Paenibacillus) (part 6 of 7)
Derived from the reference map by orthology, which does not show that the pathway is active here.

Further reactions:
  alpha-D-Glucose <=> beta-D-Glucose (R01602, EC 5.1.3.3). Catalysed by aldose 1-epimerase: X809_29475, X809_36760.
  beta-D-Glucose <=> beta-D-Glucose 6-phosphate. ATP + beta-D-Glucose <=> ADP + beta-D-Glucose 6-phosphate (R01600, EC 2.7.1.2). Catalysed by glucokinase: X809_00585, X809_01540.
  alpha-D-Glucose <=> Dextrin. Dextrin + H2O <=> D-Glucose + Dextrin (R01791, EC 3.2.1.10). Catalysed by oligo-1,6-glucosidase: X809_01975.
  alpha-D-Glucose 6-phosphate <=> alpha-D-Glucose. Protein N(pi)-phospho-L-histidine + D-Glucose <=> Protein histidine + alpha-D-Glucose 6-phosphate (R02738, EC 2.7.1.199). Catalysed by glucose PTS system EIICBA or EIICB component: X809_32030, X809_34975.
  CTP <=> CMP. CTP + H2O <=> CMP + Diphosphate (R00515, EC 3.6.1.-). Catalysed by nucleoside triphosphate pyrophosphatase: X809_35475.
  CMP <=> Cytidine. CMP + H2O <=> Cytidine + Orthophosphate (R00511, EC 3.1.3.5, 3.1.3.-). Catalysed by 5'-nucleotidase: X809_08450; pyrimidine 5'-nucleotidase: X809_07520; 5'-nucleotidase / UDP-sugar diphosphatase: X809_05540.
  Cytidine <=> Uridine. Cytidine + H2O <=> Uridine + Ammonia (R01878, EC 3.5.4.5). Catalysed by cytidine deaminase: X809_37835.
  Cytidine <=> Cytosine. Cytidine + Orthophosphate <=> Cytosine + alpha-D-Ribose 1-phosphate (R02296, EC 2.4.2.2). Catalysed by pyrimidine-nucleoside phosphorylase: deoA; purine/pyrimidine-nucleoside phosphorylase: X809_07015.
  CMP <=> Cytidine. ATP + Cytidine <=> ADP + CMP (R00513, EC 2.7.1.48). Catalysed by uridine kinase: X809_00930.
  CMP <=> Cytidine. UTP + Cytidine <=> UDP + CMP (R00516). Catalysed by uridine kinase: X809_00930.
  CMP <=> Cytidine. GTP + Cytidine <=> GDP + CMP (R00517, EC 2.7.1.48). Catalysed by uridine kinase: X809_00930.
  CMP <=> Cytidine. dATP + Cytidine <=> dADP + CMP (R01548). Catalysed by uridine kinase: X809_00930.
  CMP <=> Cytidine. dGTP + Cytidine <=> dGDP + CMP (R02091). Catalysed by uridine kinase: X809_00930.
  CMP <=> Cytidine. dCTP + Cytidine <=> dCDP + CMP (R02371). Catalysed by uridine kinase: X809_00930.
  CMP <=> Cytidine. dUTP + Cytidine <=> dUDP + CMP (R02372). Catalysed by uridine kinase: X809_00930.
  CDP <=> CMP. ATP + CMP <=> ADP + CDP (R00512, EC 2.7.4.25). Catalysed by CMP/dCMP kinase: X809_31135.
  dUDP <=> dUMP. ATP + dUMP <=> ADP + dUDP (R02098, EC 2.7.4.9). Catalysed by dTMP kinase: X809_00095.
  dUMP <=> dCMP. dCMP + H2O <=> dUMP + Ammonia (R01663, EC 3.5.4.12). Catalysed by dCMP deaminase: X809_33135.
  dUTP <=> UTP. UTP + Formate <=> dUTP + CO2 + H2O (R11635, EC 1.1.98.6). Catalysed by ribonucleoside-triphosphate reductase (formate): X809_40380.
  CTP <=> dCTP. CTP + Formate <=> dCTP + CO2 + H2O (R11636, EC 1.1.98.6). Catalysed by ribonucleoside-triphosphate reductase (formate): X809_40380.
  L-Serine <=> Dehydroalanine. L-Serine <=> Dehydroalanine + H2O (R00590, EC 4.3.1.17). Catalysed by L-serine dehydratase: X809_01740, X809_01745.
  L-Serine <=> 5,10-Methylenetetrahydromethanopterin. L-Serine + 5,6,7,8-Tetrahydromethanopterin <=> 5,10-Methylenetetrahydromethanopterin + Glycine + H2O (R09099, EC 2.1.2.1). Catalysed by glycine hydroxymethyltransferase: X809_39850.
  D-Glycerate <=> 2-Hydroxy-3-oxopropanoate. D-Glycerate + NAD+ <=> 2-Hydroxy-3-oxopropanoate + NADH + H+ (R01745, EC 1.1.1.60). Catalysed by 2-hydroxy-3-oxopropionate reductase: garR (X809_08825).
  D-Glycerate <=> 2-Hydroxy-3-oxopropanoate. D-Glycerate + NADP+ <=> 2-Hydroxy-3-oxopropanoate + NADPH + H+ (R01747, EC 1.1.1.60). Catalysed by 2-hydroxy-3-oxopropionate reductase: garR.
  Chitosan <=> D-Glucosaminide. Chitosan + H2O <=> D-Glucosaminide + Chitosan (R02833, EC 3.2.1.132). Catalysed by chitosanase: X809_34215.
  Uroporphyrinogen I <=> Coproporphyrinogen I. Uroporphyrinogen I <=> Coproporphyrinogen I + 4 CO2 (R04972, EC 4.1.1.37). Catalysed by uroporphyrinogen decarboxylase: X809_09115.
  Heme <=> Heme O. Heme + H2O + trans,trans-Farnesyl diphosphate <=> Heme O + Diphosphate (R07411, EC 2.5.1.141). Catalysed by heme o synthase: X809_36740.
  Heme O <=> Heme A. Heme O + H2O + 2 Acceptor <=> Heme A + 2 Reduced acceptor (R07412, EC 1.17.99.9). Catalysed by heme a synthase: X809_36685.
  Hydroxyproline <=> L-1-Pyrroline-3-hydroxy-5-carboxylate. Hydroxyproline + NAD+ <=> L-1-Pyrroline-3-hydroxy-5-carboxylate + NADH + H+ (R03291, EC 1.5.1.2). Catalysed by pyrroline-5-carboxylate reductase: X809_30745.
  Hydroxyproline <=> L-1-Pyrroline-3-hydroxy-5-carboxylate. Hydroxyproline + NADP+ <=> L-1-Pyrroline-3-hydroxy-5-carboxylate + NADPH + H+ (R03293, EC 1.5.1.2). Catalysed by pyrroline-5-carboxylate reductase: X809_30745.
  L-Proline <=> D-Proline (R01255, EC 5.1.1.4). Catalysed by proline racemase: X809_04920.
  alpha-D-Ribose 1-phosphate <=> D-Ribose 5-phosphate (R01057, EC 5.4.2.2, 5.4.2.7). Catalysed by phosphoglucomutase: X809_39715; phosphopentomutase: X809_37825.
  UMP <=> UTP. UTP + H2O <=> UMP + Diphosphate (R00662, EC 3.6.1.-). Catalysed by nucleoside triphosphate pyrophosphatase: X809_35475.
  UMP <=> Uridine. UMP + H2O <=> Uridine + Orthophosphate (R00963, EC 3.1.3.5, 3.1.3.-). Catalysed by 5'-nucleotidase: X809_08450; pyrimidine 5'-nucleotidase: X809_07520; 5'-nucleotidase / UDP-sugar diphosphatase: X809_05540.
  UMP <=> Uracil. UMP + Diphosphate <=> Uracil + 5-Phospho-alpha-D-ribose 1-diphosphate (R00966, EC 2.4.2.9). Catalysed by uracil phosphoribosyltransferase: X809_39830; pyrimidine operon attenuation protein / uracil phosphoribosyltransferase: X809_32580.
  UMP <=> Uridine. UTP + Uridine <=> UDP + UMP (R00967). Catalysed by uridine kinase: X809_00930.
  UMP <=> Uridine. GTP + Uridine <=> GDP + UMP (R00968, EC 2.7.1.48). Catalysed by uridine kinase: X809_00930.
  UMP <=> Uridine. ITP + Uridine <=> IDP + UMP (R00970). Catalysed by uridine kinase: X809_00930.
  UMP <=> Uridine. dGTP + Uridine <=> dGDP + UMP (R01880). Catalysed by uridine kinase: X809_00930.
  UMP <=> Uridine. dTTP + Uridine <=> dTDP + UMP (R02097). Catalysed by uridine kinase: X809_00930.
  UMP <=> Uridine. dCTP + Uridine <=> dCDP + UMP (R02327). Catalysed by uridine kinase: X809_00930.
  UMP <=> Uridine. dUTP + Uridine <=> dUDP + UMP (R02332). Catalysed by uridine kinase: X809_00930.
  Thiamin diphosphate <=> Thiamin monophosphate. Thiamin diphosphate + H2O <=> Thiamin monophosphate + Orthophosphate (R00615, EC 3.6.1.-). Catalysed by ribosome biogenesis GTPase / thiamine phosphate phosphatase: X809_10710, X809_16620.
  Thiamin diphosphate <=> Thiamin triphosphate. Thiamin diphosphate + ADP <=> Thiamin triphosphate + AMP (R11319, EC 2.7.4.3). Catalysed by adenylate kinase: X809_38820.
  Inositol 1-phosphate <=> myo-Inositol. Inositol 1-phosphate + H2O <=> myo-Inositol + Orthophosphate (R01185, EC 3.1.3.25). Catalysed by myo-inositol-1(or 4)-monophosphatase: X809_03560.
  Links Menaquinol and Menaquinone. 2 Menaquinol + Oxygen + n H+ <=> 2 Menaquinone + 2 H2O + n H+ (R09492, EC 7.1.1.5). Catalysed by cytochrome aa3-600 menaquinol oxidase subunit I: X809_37535.
  Menaquinone <=> Menaquinol. Menaquinone + H+ + NADH <=> Menaquinol + NAD+ (R02964, EC 1.6.5.2). Catalysed by NAD(P)H dehydrogenase (quinone): X809_03220, X809_09900, X809_34520; NAD(P)H dehydrogenase (quinone): X809_37480; NAD(P)H dehydrogenase (quinone): X809_41515, X809_41550, X809_41760.
  2-Polyprenyl-6-methoxy-1,4-benzoquinone <=> 2-Polyprenyl-3-methyl-6-methoxy-1,4-benzoquinone. 2-Polyprenyl-6-methoxy-1,4-benzoquinone + S-Adenosyl-L-methionine <=> 2-Polyprenyl-3-methyl-6-methoxy-1,4-benzoquinone + S-Adenosyl-L-homocysteine (R08774). Catalysed by demethylmenaquinone methyltransferase / 2-methoxy-6-polyprenyl-1,4-benzoquinol methylase: X809_31030.
  Links Ubiquinol and Ubiquinone. 2 Ubiquinol + Oxygen + 4 H+ <=> 2 Ubiquinone + 2 H2O + 4 H+ (R11325, EC 7.1.1.7). Catalysed by cytochrome bd ubiquinol oxidase subunit I: X809_37385, X809_37595; cytochrome bd ubiquinol oxidase subunit II: X809_37380, X809_37590.
  Links Ubiquinol and Ubiquinone. 2 Ubiquinol + Oxygen + 8 H+ <=> 2 Ubiquinone + 2 H2O + 8 H+ (R11335, EC 7.1.1.3). Catalysed by cytochrome o ubiquinol oxidase subunit II: X809_37540.
  Carboxynorspermidine <=> Norspermidine. Carboxynorspermidine <=> Norspermidine + CO2 (R09082, EC 4.1.1.96). Catalysed by carboxynorspermidine decarboxylase: X809_08945.
  L-Homocysteine <=> Hydrogen sulfide. L-Homocysteine + H2O <=> Hydrogen sulfide + Ammonia + 2-Oxobutanoate (R01283, EC 4.4.1.2). Catalysed by cystathionine gamma-lyase / homocysteine desulfhydrase: X809_11380.
  L-Homocysteine <=> L-Methionine. S-Methyl-L-methionine + L-Homocysteine <=> 2 L-Methionine (R11063, EC 2.1.1.10). Catalysed by homocysteine S-methyltransferase: mmuM (X809_41310).
  meso-2,6-Diaminoheptanedioate <=> UDP-N-acetylmuramoyl-L-alanyl-gamma-D-glutamyl-meso-2,6-diaminopimelate. ATP + UDP-N-acetylmuramoyl-L-alanyl-D-glutamate + meso-2,6-Diaminoheptanedioate <=> ADP + Orthophosphate + UDP-N-acetylmuramoyl-L-alanyl-gamma-D-glutamyl-meso-2,6-diaminopimelate (R02788, EC 6.3.2.13). Catalysed by UDP-N-acetylmuramoyl-L-alanyl-D-glutamate--2,6-diaminopimelate ligase: X809_32695.
  UDP-N-acetylmuramoyl-L-alanyl-gamma-D-glutamyl-meso-2,6-diaminopimelate <=> UDP-N-acetylmuramoyl-L-alanyl-D-glutamyl-6-carboxy-L-lysyl-D-alanyl-D-alanine. ATP + UDP-N-acetylmuramoyl-L-alanyl-gamma-D-glutamyl-meso-2,6-diaminopimelate + D-Alanyl-D-alanine <=> ADP + Orthophosphate + UDP-N-acetylmuramoyl-L-alanyl-D-glutamyl-6-carboxy-L-lysyl-D-alanyl-D-alanine (R04617, EC 6.3.2.10). Catalysed by UDP-N-acetylmuramoyl-tripeptide--D-alanyl-D-alanine ligase: X809_32690.
  UDP-N-acetylmuramoyl-L-alanyl-D-glutamyl-6-carboxy-L-lysyl-D-alanyl-D-alanine <=> Undecaprenyl-diphospho-N-acetylmuramoyl-L-alanyl-D-glutamyl-meso-2,6-diaminopimeloyl-D-alanyl-D-alanine. UDP-N-acetylmuramoyl-L-alanyl-D-glutamyl-6-carboxy-L-lysyl-D-alanyl-D-alanine + di-trans,poly-cis-Undecaprenyl phosphate <=> UMP + Undecaprenyl-diphospho-N-acetylmuramoyl-L-alanyl-D-glutamyl-meso-2,6-diaminopimeloyl-D-alanyl-D-alanine (R05630, EC 2.7.8.13). Catalysed by phospho-N-acetylmuramoyl-pentapeptide-transferase: X809_17550.
  Undecaprenyl-diphospho-N-acetylmuramoyl-L-alanyl-D-glutamyl-meso-2,6-diaminopimeloyl-D-alanyl-D-alanine <=> Undecaprenyl-diphospho-N-acetylmuramoyl-(N-acetylglucosamine)-L-alanyl-D-glutamyl-meso-2,6-diaminopimeloyl-D-alanyl-D-alanine. Undecaprenyl-diphospho-N-acetylmuramoyl-L-alanyl-D-glutamyl-meso-2,6-diaminopimeloyl-D-alanyl-D-alanine + UDP-N-acetyl-alpha-D-glucosamine <=> Undecaprenyl-diphospho-N-acetylmuramoyl-(N-acetylglucosamine)-L-alanyl-D-glutamyl-meso-2,6-diaminopimeloyl-D-alanyl-D-alanine + UDP (R05032, EC 2.4.1.227). Catalysed by UDP-N-acetylglucosamine--N-acetylmuramyl-(pentapeptide) pyrophosphoryl-undecaprenol N-acetylglucosamine transferase: X809_02350, X809_32680.
  Sucrose <=> D-Glucose + D-Fructose. Sucrose + H2O <=> D-Fructose + D-Glucose (R00801, EC 3.2.1.10, 3.2.1.26). Catalysed by oligo-1,6-glucosidase: X809_01975; beta-fructofuranosidase: X809_01205, X809_05480, X809_28885, X809_38070.
  D-Glucose <=> Sucrose. D-Glucose + Levan <=> Sucrose + Levan (R05140, EC 2.4.1.10). Catalysed by levansucrase: X809_03305.
  alpha,alpha'-Trehalose 6-phosphate <=> D-Glucose. H2O + alpha,alpha'-Trehalose 6-phosphate <=> D-Glucose + D-Glucose 6-phosphate (R00837, EC 3.2.1.93). Catalysed by trehalose-6-phosphate hydrolase: X809_02870.
  Cellulose <=> Cellobiose. Cellulose + H2O <=> Cellulose + Cellobiose (R02886, EC 3.2.1.91). Catalysed by cellulose 1,4-beta-cellobiosidase: X809_05110.
  Cellobiose <=> D-Glucose. Cellobiose + H2O <=> 2 D-Glucose (R00306, EC 3.2.1.21). Catalysed by beta-glucosidase: X809_00770, X809_01350, X809_04425, X809_05475, X809_28680, X809_28685, X809_40370; beta-glucosidase: X809_35610, X809_37550.
  Cellobiose <=> D-Glucose 1-phosphate. Cellobiose + Orthophosphate <=> D-Glucose 1-phosphate + D-Glucose (R00952, EC 2.4.1.20). Catalysed by cellobiose phosphorylase: X809_12275.
  Cellulose <=> Cellodextrin. Cellulose + H2O <=> Cellulose + Cellodextrin (R11307, EC 3.2.1.4). Catalysed by endoglucanase: X809_34510, X809_34720, X809_41920.
  Cellodextrin <=> Cellobiose. Cellodextrin + (n-2) H2O <=> (n-2) D-Glucose + Cellobiose (R02887, EC 3.2.1.21). Catalysed by beta-glucosidase: X809_00770, X809_01350, X809_04425, X809_05475, X809_28680, X809_28685, X809_40370; beta-glucosidase: X809_35610, X809_37550.
  Cellodextrin <=> Cellobiose (R11308, EC 3.2.1.4, 3.2.1.91). Catalysed by endoglucanase: X809_34510, X809_34720, X809_41920; cellulose 1,4-beta-cellobiosidase: X809_05110.
  beta-D-Glucoside <=> D-Glucose. beta-D-Glucoside + H2O <=> D-Glucose + ROH (R03527, EC 3.2.1.21). Catalysed by beta-glucosidase: X809_00770, X809_01350, X809_04425, X809_05475, X809_28680, X809_28685, X809_40370; beta-glucosidase: X809_35610, X809_37550.
  2,5-Dioxopentanoate <=> 2-Oxoglutarate. 2,5-Dioxopentanoate + NAD+ + H2O <=> 2-Oxoglutarate + NADH + H+ (R11768, EC 1.2.1.-). Catalysed by alpha-ketoglutaric semialdehyde dehydrogenase: X809_04930.
  L-Xylulose <=> L-Xylulose 1-phosphate. ATP + L-Xylulose <=> ADP + L-Xylulose 1-phosphate (R01902, EC 2.7.1.5). Catalysed by rhamnulokinase: X809_11615, X809_41285.
  L-Xylulose 1-phosphate <=> Glycolaldehyde. L-Xylulose 1-phosphate <=> Glycerone phosphate + Glycolaldehyde (R01785, EC 4.1.2.19). Catalysed by rhamnulose-1-phosphate aldolase: X809_41295.
  L-Arabinose <=> L-Ribulose (R01761, EC 5.3.1.4). Catalysed by L-arabinose isomerase: X809_41735.
  O-Succinyl-L-homoserine <=> 2-Oxobutanoate. O-Succinyl-L-homoserine + H2O <=> 2-Oxobutanoate + Succinate + Ammonia (R00999, EC 2.5.1.48). Catalysed by cystathionine gamma-synthase: X809_07910.
  O-Succinyl-L-homoserine <=> L-Homocysteine. O-Succinyl-L-homoserine + Hydrogen sulfide <=> L-Homocysteine + Succinate (R01288, EC 2.5.1.48). Catalysed by cystathionine gamma-synthase: X809_07910.
  (Indol-3-yl)acetamide <=> Indole-3-acetate. (Indol-3-yl)acetamide + H2O <=> Indole-3-acetate + Ammonia (R03096, EC 3.5.1.4). Catalysed by amidase: X809_29145.
  Nicotinate D-ribonucleotide <=> Nicotinate. Nicotinate D-ribonucleotide + Diphosphate + ADP + Orthophosphate <=> Nicotinate + 5-Phospho-alpha-D-ribose 1-diphosphate + ATP + H2O + H+ (R01724, EC 6.3.4.21). Catalysed by nicotinate phosphoribosyltransferase: X809_10650.
  Nicotinate D-ribonucleotide <=> Deamino-NAD+. Deamino-NAD+ + H2O <=> AMP + Nicotinate D-ribonucleotide (R03004, EC 3.6.1.22). Catalysed by NAD+ diphosphatase: X809_02450.
  Nicotinate D-ribonucleotide <=> Nicotinate D-ribonucleoside. Nicotinate D-ribonucleotide + H2O <=> Nicotinate D-ribonucleoside + Orthophosphate (R03346, EC 3.1.3.5). Catalysed by 5'-nucleotidase: X809_08450; 5'-nucleotidase / UDP-sugar diphosphatase: X809_05540.
  Nicotinate D-ribonucleoside <=> Nicotinate. Nicotinate D-ribonucleoside + Orthophosphate <=> Nicotinate + alpha-D-Ribose 1-phosphate + H+ (R02295, EC 2.4.2.1). Catalysed by purine-nucleoside phosphorylase: X809_31325; purine-nucleoside phosphorylase: X809_37820.
  NAD+ <=> NADP+. ATP + NAD+ <=> ADP + NADP+ (R00104, EC 2.7.1.23). Catalysed by NAD+ kinase: ppnK (X809_36800).
  NAD+ <=> Nicotinamide. NAD+ + Histone N6-acetyl-L-lysine + H2O <=> Nicotinamide + Histone-L-lysine + O-Acetyl-ADP-ribose + H+ (R10633, EC 2.3.1.286). Catalysed by NAD-dependent protein deacetylase/lipoamidase: X809_35025.
  NAD+ <=> Nicotinamide. NAD+ + Protein N6-acetyl-L-lysine + H2O <=> Nicotinamide + Protein lysine + O-Acetyl-ADP-ribose + H+ (R10634, EC 2.3.1.286). Catalysed by NAD-dependent protein deacetylase/lipoamidase: X809_35025.
  dGDP <=> dGTP. dGTP + Pyruvate <=> dGDP + Phosphoenolpyruvate (R01858, EC 2.7.1.40). Catalysed by pyruvate kinase: X809_01230, X809_08585.
  dGDP <=> dGMP. ATP + dGMP <=> ADP + dGDP (R02090, EC 2.7.4.8). Catalysed by guanylate kinase: X809_31845.
  dCDP <=> dCMP. ATP + dCMP <=> ADP + dCDP (R01665, EC 2.7.4.25). Catalysed by CMP/dCMP kinase: X809_31135.
  Links Enzyme N6-(lipoyl)lysine + 4-Methyl-2-oxopentanoate and [Dihydrolipoyllysine-residue (2-methylpropanoyl)transferase] S-(3-methylbutanoyl)dihydrolipoyllysine. 4-Methyl-2-oxopentanoate + Enzyme N6-(lipoyl)lysine <=> [Dihydrolipoyllysine-residue (2-methylpropanoyl)transferase] S-(3-methylbutanoyl)dihydrolipoyllysine + CO2 (R01702, EC 1.2.4.4). Catalysed by 2-oxoisovalerate dehydrogenase E1 component subunit alpha: X809_31380; 2-oxoisovalerate dehydrogenase E1 component subunit beta: X809_31375.
  1,4-beta-D-Mannan <=> D-Mannose. 1,4-beta-D-Mannan + (n-1) H2O <=> n D-Mannose (R01332, EC 3.2.1.78). Catalysed by mannan endo-1,4-beta-mannosidase: X809_02830, X809_05885, X809_28150, X809_32425, X809_39295.
  L-Alanine <=> Pyruvate. L-Alanine + NAD+ + H2O <=> Pyruvate + Ammonia + NADH + H+ (R00396, EC 1.4.1.1). Catalysed by alanine dehydrogenase: X809_05170.
  L-Alanine <=> D-Alanine (R00401, EC 5.1.1.1). Catalysed by alanine racemase: X809_06760.
  2,3-Dihydroxytoluene <=> 2-Hydroxy-6-keto-2,4-heptadienoate. 2,3-Dihydroxytoluene + Oxygen <=> 2-Hydroxy-6-keto-2,4-heptadienoate (R04089, EC 1.13.11.2). Catalysed by catechol 2,3-dioxygenase: X809_29390.
  Formate <=> CO2. Formate + NAD+ <=> H+ + CO2 + NADH (R00519, EC 1.17.1.9). Catalysed by formate dehydrogenase major subunit: X809_33420.
  Formate <=> Oxalate. Oxalate <=> Formate + CO2 (R00522, EC 4.1.1.2). Catalysed by oxalate decarboxylase: X809_11965.
  N(omega)-Hydroxyarginine <=> Nitric oxide. 2 N(omega)-Hydroxyarginine + Reduced flavodoxin + 2 Oxygen <=> 2 L-Citrulline + 2 Nitric oxide + Oxidized flavodoxin + 2 H2O (R11713, EC 1.14.14.47). Catalysed by nitric-oxide synthase, bacterial: X809_40430.
  4-Guanidinobutanamide <=> 4-Guanidinobutanoate. 4-Guanidinobutanamide + H2O <=> 4-Guanidinobutanoate + Ammonia (R03180, EC 3.5.1.4). Catalysed by amidase: X809_29145.
  L-Arginine <=> N(omega)-Hydroxyarginine. 2 L-Arginine + 2 Reduced flavodoxin + 2 Oxygen <=> 2 N(omega)-Hydroxyarginine + 2 Oxidized flavodoxin + 2 H2O (R11712, EC 1.14.14.47). Catalysed by nitric-oxide synthase, bacterial: X809_40430.
  L-Citrulline <=> L-Arginine. 2 L-Arginine + 3 Reduced flavodoxin + 4 Oxygen <=> 2 L-Citrulline + 2 Nitric oxide + 3 Oxidized flavodoxin + 4 H2O (R11711, EC 1.14.14.47). Catalysed by nitric-oxide synthase, bacterial: X809_40430.
  Indole <=> L-Tryptophan. L-Serine + Indole <=> L-Tryptophan + H2O (R00674, EC 4.2.1.20). Catalysed by tryptophan synthase alpha chain: X809_30955; tryptophan synthase beta chain: X809_30960.
  Pyridoxamine phosphate <=> Pyridoxamine. ATP + Pyridoxamine <=> ADP + Pyridoxamine phosphate (R02493, EC 2.7.1.35). Catalysed by pyridoxine kinase: X809_37750.
  D-Gluconic acid <=> 6-Phospho-D-gluconate. ATP + D-Gluconic acid <=> ADP + 6-Phospho-D-gluconate (R01737, EC 2.7.1.12). Catalysed by gluconokinase: X809_02075, X809_41620.
  2-Dehydro-3-deoxy-D-gluconate <=> (4S)-4,6-Dihydroxy-2,5-dioxohexanoate. 2-Dehydro-3-deoxy-D-gluconate + NAD+ <=> (4S)-4,6-Dihydroxy-2,5-dioxohexanoate + NADH + H+ (R01542, EC 1.1.1.127). Catalysed by 2-dehydro-3-deoxy-D-gluconate 5-dehydrogenase: X809_40635.
  O-Phospho-L-serine <=> L-Cysteine. O-Phospho-L-serine + Hydrogen sulfide <=> L-Cysteine + Orthophosphate (R07274, EC 2.5.1.47). Catalysed by cysteine synthase: X809_04330.
  Thiamine <=> 5-(2-Hydroxyethyl)-4-methylthiazole + 4-Amino-5-hydroxymethyl-2-methylpyrimidine. Thiamine + H2O <=> 4-Amino-5-hydroxymethyl-2-methylpyrimidine + 5-(2-Hydroxyethyl)-4-methylthiazole + H+ (R02133, EC 3.5.99.2). Catalysed by thiaminase (transcriptional activator TenA): X809_35795.
  4-Amino-5-aminomethyl-2-methylpyrimidine <=> 4-Amino-5-hydroxymethyl-2-methylpyrimidine. 4-Amino-5-aminomethyl-2-methylpyrimidine + H2O <=> 4-Amino-5-hydroxymethyl-2-methylpyrimidine + Ammonia (R09993, EC 3.5.99.2). Catalysed by thiaminase (transcriptional activator TenA): X809_35795.
  Thymine <=> Thymidine. Thymidine + Orthophosphate <=> Thymine + 2-Deoxy-D-ribose 1-phosphate (R01570, EC 2.4.2.2). Catalysed by pyrimidine-nucleoside phosphorylase: deoA; purine/pyrimidine-nucleoside phosphorylase: X809_07015.
  Thymidine <=> dTMP. ATP + Thymidine <=> ADP + dTMP (R01567, EC 2.7.1.21). Catalysed by thymidine kinase: X809_31395.
  dTTP <=> dTMP. dTTP + H2O <=> dTMP + Diphosphate (R11323, EC 3.6.1.-). Catalysed by nucleoside triphosphate pyrophosphatase: X809_35475.
  Thymidine <=> dTMP. dTMP + H2O <=> Thymidine + Orthophosphate (R01569, EC 3.1.3.5, 3.1.3.-). Catalysed by 5'-nucleotidase: X809_08450; pyrimidine 5'-nucleotidase: X809_07520; 5'-nucleotidase / UDP-sugar diphosphatase: X809_05540.
  Urea-1-carboxylate <=> CO2. Urea-1-carboxylate + H2O <=> 2 CO2 + 2 Ammonia (R00005, EC 3.5.1.54). Catalysed by allophanate hydrolase: X809_33795.
  HCO3- <=> CO2. HCO3- + H+ <=> CO2 + H2O (R10092, EC 4.2.1.1). Catalysed by carbonic anhydrase: X809_30375; carbonic anhydrase: X809_01175; carbonic anhydrase: X809_30920.
  Starch <=> Dextrin. Starch <=> Dextrin + Maltose (R02112, EC 3.2.1.1, 3.2.1.133). Catalysed by alpha-amylase: X809_28030, X809_40800, X809_41020; cyclomaltodextrinase / maltogenic alpha-amylase / neopullulanase: X809_02025.
  Cyclomaltodextrin <=> Maltodextrin. Cyclomaltodextrin + H2O <=> Maltodextrin (R03122, EC 3.2.1.54). Catalysed by cyclomaltodextrinase / maltogenic alpha-amylase / neopullulanase: X809_02025.
  Maltodextrin <=> Maltose. Maltodextrin + H2O <=> Maltose (R11262, EC 3.2.1.1, 3.2.1.133). Catalysed by alpha-amylase: X809_28030, X809_40800, X809_41020; cyclomaltodextrinase / maltogenic alpha-amylase / neopullulanase: X809_02025.
  Maltose <=> D-Glucose. Maltose + Orthophosphate <=> D-Glucose + beta-D-Glucose 1-phosphate (R01555, EC 2.4.1.8). Catalysed by maltose phosphorylase: X809_00990.
  S-Adenosyl-L-homocysteine <=> S-Inosyl-L-homocysteine. S-Adenosyl-L-homocysteine + H2O <=> S-Inosyl-L-homocysteine + Ammonia (R00193, EC 3.5.4.28). Catalysed by 5-methylthioadenosine/S-adenosylhomocysteine deaminase: X809_30820.
  Naringenin 7-O-beta-D-glucoside <=> Naringin. Naringin + H2O <=> Naringenin 7-O-beta-D-glucoside + beta-L-Rhamnose (R13064, EC 3.2.1.40). Catalysed by alpha-L-rhamnosidase: X809_28600, X809_33935.
  Naringenin <=> Naringenin 7-O-beta-D-glucoside. Naringenin 7-O-beta-D-glucoside + H2O <=> Naringenin + beta-D-Glucose (R13081, EC 3.2.1.21). Catalysed by beta-glucosidase: X809_00770, X809_01350, X809_04425, X809_05475, X809_28680, X809_28685, X809_40370; beta-glucosidase: X809_35610, X809_37550.
  (2S)-3-Sulfolactaldehyde <=> (S)-3-Sulfolactate. (2S)-3-Sulfolactaldehyde + NAD+ + H2O <=> (S)-3-Sulfolactate + NADH + H+ (R11677, EC 1.2.1.97). Catalysed by 3-sulfolactaldehyde dehydrogenase: X809_03200.
  (S)-4-Hydroxymandelonitrile <=> Dhurrin. Dhurrin + H2O <=> (S)-4-Hydroxymandelonitrile + beta-D-Glucose (R10035, EC 3.2.1.21). Catalysed by beta-glucosidase: X809_00770, X809_01350, X809_04425, X809_05475, X809_28680, X809_28685, X809_40370; beta-glucosidase: X809_35610, X809_37550.
  N-Acylsphingosine <=> Glucosylceramide. Glucosylceramide + H2O <=> D-Glucose + N-Acylsphingosine (R01498, EC 3.2.1.45). Catalysed by glucosylceramidase: X809_03005, X809_04430.
  Reduced FMN <=> FMN. Reduced FMN + NADP+ <=> FMN + NADPH + H+ (R05706, EC 1.5.1.38). Catalysed by FMN reductase: X809_11245; FMN reductase (NADPH): X809_01905.
  Reduced FMN <=> Prenylated FMNH2. Dimethylallyl phosphate + Reduced FMN <=> Prenylated FMNH2 + Orthophosphate (R11225, EC 2.5.1.129). Catalysed by flavin prenyltransferase: X809_01710, X809_31020.
  L-Ribulose 5-phosphate <=> L-Ribulose. ATP + L-Ribulose <=> ADP + L-Ribulose 5-phosphate (R02439, EC 2.7.1.16). Catalysed by L-ribulokinase: X809_09010.
  (GalNAc)2 (GlcA)1 (S)2 <=> DWA-2. G12336 + H2O <=> DWA-2 + N-Acetylgalactosamine 4-sulfate (R07825, EC 3.2.1.35). Catalysed by hyaluronoglucosaminidase: X809_01520.
  Molybdoenzyme molybdenum cofactor <=> Guanylyl molybdenum cofactor. Molybdoenzyme molybdenum cofactor + GTP <=> Guanylyl molybdenum cofactor + Diphosphate (R11581, EC 2.7.7.77). Catalysed by molybdenum cofactor guanylyltransferase: X809_39975.
  Propanoate <=> Propanoyl-CoA. ATP + Propanoate + CoA <=> AMP + Diphosphate + Propanoyl-CoA (R00925, EC 6.2.1.1). Catalysed by acetyl-CoA synthetase: X809_12325, X809_31990.
  Propanoate <=> Propanoyl-CoA. Acetyl-CoA + Propanoate <=> Acetate + Propanoyl-CoA (R00928, EC 2.8.3.1). Catalysed by propionate CoA-transferase: X809_29590.
  Propanoate <=> Propanoyl phosphate. ATP + Propanoate <=> ADP + Propanoyl phosphate (R01353, EC 2.7.2.1). Catalysed by acetate kinase: X809_15570.
  D-Tagatose 6-phosphate <=> D-Tagatose 1,6-bisphosphate. D-Tagatose 6-phosphate + ATP <=> D-Tagatose 1,6-bisphosphate + ADP (R03236, EC 2.7.1.11, 2.7.1.144). Catalysed by 6-phosphofructokinase 1: X809_09205; tagatose 6-phosphate kinase: X809_39950.
  D-Tagatose 6-phosphate <=> D-Tagatose 1,6-bisphosphate. CTP + D-Tagatose 6-phosphate <=> CDP + D-Tagatose 1,6-bisphosphate (R03237, EC 2.7.1.11). Catalysed by 6-phosphofructokinase 1: X809_09205.
  D-Tagatose 6-phosphate <=> D-Tagatose 1,6-bisphosphate. UTP + D-Tagatose 6-phosphate <=> UDP + D-Tagatose 1,6-bisphosphate (R03238, EC 2.7.1.11). Catalysed by 6-phosphofructokinase 1: X809_09205.
  D-Tagatose 6-phosphate <=> D-Tagatose 1,6-bisphosphate. ITP + D-Tagatose 6-phosphate <=> IDP + D-Tagatose 1,6-bisphosphate (R03239, EC 2.7.1.11). Catalysed by 6-phosphofructokinase 1: X809_09205.
  myo-Inositol 4-phosphate <=> myo-Inositol. myo-Inositol 4-phosphate + H2O <=> myo-Inositol + Orthophosphate (R01186, EC 3.1.3.25). Catalysed by myo-inositol-1(or 4)-monophosphatase: X809_03560.
  Glycerone <=> Glycerol. Glycerol + NAD+ <=> Glycerone + NADH + H+ (R01034, EC 1.1.1.6). Catalysed by glycerol dehydrogenase: X809_29500, X809_32435, gldA (X809_34735).
  Agmatine <=> N-Carbamoylputrescine. Agmatine + H2O <=> N-Carbamoylputrescine + Ammonia (R01416, EC 3.5.3.12). Catalysed by agmatine deiminase: X809_12010.
  N-Carbamoylputrescine <=> Putrescine. N-Carbamoylputrescine + H2O <=> Putrescine + CO2 + Ammonia (R01152, EC 3.5.1.53). Catalysed by N-carbamoylputrescine amidase: X809_12015.
  Carboxyspermidine <=> Spermidine. Carboxyspermidine <=> Spermidine + CO2 (R09081, EC 4.1.1.96). Catalysed by carboxynorspermidine decarboxylase: X809_08945.
  Agmatine <=> N1-[(S)-3-amino-3-carboxypropyl]agmatine. N1-[(S)-3-amino-3-carboxypropyl]agmatine + NADP+ + H2O <=> Agmatine + L-Aspartate 4-semialdehyde + NADPH + H+ (R13291, EC 1.5.1.55). Catalysed by carboxyaminopropylagmatine dehydrogenase: X809_08940.
  N1-[(S)-3-amino-3-carboxypropyl]agmatine <=> N1-(3-Aminopropyl)agmatine. N1-[(S)-3-amino-3-carboxypropyl]agmatine <=> N1-(3-Aminopropyl)agmatine + CO2 (R13284, EC 4.1.1.127). Catalysed by carboxyaminopropylagmatine decarboxylase: X809_08945.
  3,4-Dihydroxymandelaldehyde <=> 3,4-Dihydroxyphenylethyleneglycol. 3,4-Dihydroxyphenylethyleneglycol + NAD+ <=> 3,4-Dihydroxymandelaldehyde + NADH + H+ (R04880, EC 1.1.1.1). Catalysed by acetaldehyde dehydrogenase / alcohol dehydrogenase: X809_31630; alcohol dehydrogenase, propanol-preferring: adhP, X809_28720.
  3'-Phosphoadenylyl sulfate <=> Adenylyl sulfate. 3'-Phosphoadenylyl sulfate + H2O <=> Adenylyl sulfate + Orthophosphate (R00508, EC 3.1.3.7). Catalysed by bifunctional oligoribonuclease and PAP phosphatase NrnA: X809_10445.
  Galactitol <=> Galactitol 1-phosphate. Galactitol + Protein N(pi)-phospho-L-histidine <=> Galactitol 1-phosphate + Protein histidine (R05570, EC 2.7.1.200). Catalysed by galactitol PTS system EIIA component: X809_29020; galactitol PTS system EIIB component: X809_29050; galactitol PTS system EIIC component: X809_29045.
  D-Galactose <=> D-Tagatose (R13545, EC 5.3.1.4). Catalysed by L-arabinose isomerase: X809_41735.
  Arabinan <=> L-Arabinose. Arabinan + H2O <=> Arabinan + L-Arabinose (R01762, EC 3.2.1.55). Catalysed by alpha-L-arabinofuranosidase: X809_01410, X809_28270, X809_31680; arabinoxylan arabinofuranohydrolase: X809_29140.
  Lactose <=> alpha-D-Glucose + D-Galactose. Lactose + H2O <=> alpha-D-Glucose + D-Galactose (R01678, EC 3.2.1.23). Catalysed by beta-galactosidase: X809_00900, X809_02845, X809_28840, X809_40820.
  Raffinose <=> Sucrose. Raffinose + H2O <=> D-Galactose + Sucrose (R01103, EC 3.2.1.22). Catalysed by alpha-galactosidase: X809_02520, X809_03445, X809_11935, X809_27945.
  Raffinose <=> Melibiose. Raffinose + H2O <=> Melibiose + D-Fructose (R02410, EC 3.2.1.26). Catalysed by beta-fructofuranosidase: X809_01205, X809_05480, X809_28885, X809_38070.
  Melibiose <=> D-Glucose. Melibiose + H2O <=> D-Galactose + D-Glucose (R01101, EC 3.2.1.22). Catalysed by alpha-galactosidase: X809_02520, X809_03445, X809_11935, X809_27945.
  Stachyose <=> D-Gal alpha 1->6D-Gal alpha 1->6D-Glucose. Stachyose + H2O <=> D-Gal alpha 1->6D-Gal alpha 1->6D-Glucose + D-Fructose (R03635, EC 3.2.1.26). Catalysed by beta-fructofuranosidase: X809_01205, X809_05480, X809_28885, X809_38070.
  D-Gal alpha 1->6D-Gal alpha 1->6D-Glucose <=> D-Galactose. D-Gal alpha 1->6D-Gal alpha 1->6D-Glucose + H2O <=> D-Galactose + Melibiose (R05549, EC 3.2.1.22). Catalysed by alpha-galactosidase: X809_02520, X809_03445, X809_11935, X809_27945.
  Raffinose <=> Stachyose. Stachyose + H2O <=> Raffinose + D-Galactose (R03634, EC 3.2.1.22). Catalysed by alpha-galactosidase: X809_02520, X809_03445, X809_11935, X809_27945.
  sn-Glycerol 3-phosphate <=> Glycerone phosphate. sn-Glycerol 3-phosphate + NAD+ <=> Glycerone phosphate + NADH + H+ (R00842, EC 1.1.1.94). Catalysed by glycerol-3-phosphate dehydrogenase (NAD(P)+): gpsA (X809_31110).
  sn-Glycerol 3-phosphate <=> Glycerone phosphate. sn-Glycerol 3-phosphate + NADP+ <=> Glycerone phosphate + NADPH + H+ (R00844, EC 1.1.1.94). Catalysed by glycerol-3-phosphate dehydrogenase (NAD(P)+): gpsA.
  sn-Glycerol 3-phosphate <=> Glycerol. ATP + Glycerol <=> ADP + sn-Glycerol 3-phosphate (R00847, EC 2.7.1.30). Catalysed by glycerol kinase: X809_32280, glpK (X809_35635), glpK (X809_40595).
  sn-Glycerol 3-phosphate <=> Glycerone phosphate. sn-Glycerol 3-phosphate + FAD <=> Glycerone phosphate + FADH2 (R00848, EC 1.1.5.3). Catalysed by glycerol-3-phosphate dehydrogenase: X809_40590.
  sn-Glycerol 3-phosphate <=> 1-Acyl-sn-glycerol 3-phosphate. Acyl phosphate + sn-Glycerol 3-phosphate <=> 1-Acyl-sn-glycerol 3-phosphate + Orthophosphate (R12241, EC 2.3.1.275). Catalysed by acyl phosphate:glycerol-3-phosphate acyltransferase: X809_31115.
  1,2-Diacyl-sn-glycerol <=> Phosphatidate. ATP + 1,2-Diacyl-sn-glycerol <=> ADP + Phosphatidate (R02240, EC 2.7.1.107). Catalysed by diacylglycerol kinase (ATP): X809_04030, X809_41555.
  1,2-Diacyl-sn-glycerol <=> 3-D-Glucosyl-1,2-diacylglycerol. UDP-glucose + 1,2-Diacyl-sn-glycerol <=> UDP + 3-D-Glucosyl-1,2-diacylglycerol (R02689, EC 2.4.1.315). Catalysed by processive 1,2-diacylglycerol beta-glucosyltransferase: X809_02595, X809_07665, X809_38170.

The pathway described above: Metabolic pathways - Paenibacillus polymyxa CR1
KEGG pathway ppol01100
